Glutamate metabolism in Salmonella enterica subsp enterica serovar Enteritidis str CDC 2010K 1882
Subsystem of AGORA2 Salmonella enterica subsp enterica serovar Enteritidis str CDC 2010K 1882, a genome-scale metabolic model of Salmonella enterica subsp enterica serovar Enteritidis str CDC 2010K 1882, version 2.01. It holds 9 reactions and 13 genes.

1. glutamate racemase, EC 5.1.1.3
   D-Glutamate <-> L-glutamate  (cytosol)
   Genes: 882872.3.345.peg

2. L-Alanine Transaminase, EC 2.6.1.2
   2-Oxoglutarate + L-alanine <-> L-glutamate + Pyruvate  (cytosol)
   Genes: 882872.3.1854.peg

3. Glutamine Synthetase, EC 6.3.1.2
   ATP + L-glutamate + Ammonium -> ADP + L-glutamine + proton + hydrogenphosphate  (cytosol)
   Genes: 882872.3.485_18.peg

4. glutaminase, EC 1.4.1.13, 1.4.7.1, 3.5.1.2, 3.5.1.38, 4.3.3.6, 6.3.4.2, 6.3.5.2, 6.3.5.4, 6.3.5.5
   L-glutamine + Water -> L-glutamate + Ammonium  (cytosol)
   Genes: 882872.3.2215.peg

5. L-Glutamate:NADP+ oxidoreductase (transaminating), EC 1.4.1.13
   2 L-glutamate + Nicotinamide adenine dinucleotide phosphate <-> 2-Oxoglutarate + L-glutamine + proton + Nicotinamide adenine dinucleotide phosphate - reduced  (cytosol)
   Genes: (SEEE1882_RS29175 or SEEE1882_RS42900 or SEEE1882_RS39785) and SEEE1882_RS29180

6. 4-aminobutyrate transaminase, EC 2.6.1.19
   4-Aminobutanoate + 2-Oxoglutarate -> L-glutamate + Succinic semialdehyde  (cytosol)
   Genes: SEEE1882_RS40185

7. glutamate synthase (NADH2), EC 1.4.1.13
   2-Oxoglutarate + L-glutamine + proton + Nicotinamide adenine dinucleotide - reduced -> 2 L-glutamate + Nicotinamide adenine dinucleotide  (cytosol)
   Genes: 882872.3.1109_2.peg or 882872.3.1110_1.peg or 882872.3.4014_2.peg

8. 1-pyrroline-5-carboxylate dehydrogenase, EC 1.5.1.12
   1-Pyrroline-5-carboxylate + 2 Water + Nicotinamide adenine dinucleotide -> L-glutamate + proton + Nicotinamide adenine dinucleotide - reduced  (cytosol)
   Genes: SEEE1882_RS45040

9. 1-pyrroline-5-carboxylate dehydrogenase, EC 1.5.1.12
   L-Glutamate 5-semialdehyde + Water + Nicotinamide adenine dinucleotide -> L-glutamate + 2 proton + Nicotinamide adenine dinucleotide - reduced  (cytosol)
   Genes: SEEE1882_RS45040